Methionine and cysteine metabolism in Parascardovia denticolens DSM 10105 JCM 12538
Subsystem of AGORA2 Parascardovia denticolens DSM 10105 JCM 12538, a genome-scale metabolic model of Parascardovia denticolens DSM 10105 JCM 12538, version 2.01. It holds 10 reactions and 7 genes.
Reactions are grouped by the subsystem they have in other AGORA2 strains.

1. S-adenosylhomocysteine nucleosidase reversible, EC 3.2.2.9
   S-Adenosyl-L-homocysteine + H2O <-> Adenine + S-Ribosyl-L-homocysteine  (cytoplasm)
   Genes: PSDT_RS06410 and PSDT_RS06410

2. ribosylhomocysteinase, EC 4.4.1.21
   H2O + S-Ribosyl-L-homocysteine -> L-homocysteine + D-ribose  (cytoplasm)

3. cystathionine b-lyase, EC 4.4.1.8
   L-cystathionine + H2O -> L-homocysteine + Ammonium + Pyruvate  (cytoplasm)
   Genes: PSDT_RS04610

4. L-methionine-S-oxide reductase, reversible, EC 1.8.4.13, 1.8.4.14
   L-Methionine Sulfoxide + Reduced thioredoxin <-> H2O + L-methionine + Oxidized thioredoxin  (cytoplasm)
   Genes: PSDT_RS05915

5. Methionine Adenosyltransferase, EC 2.5.1.6
   ATP + H2O + L-methionine -> S-Adenosyl-L-methionine + phosphate + Diphosphate  (cytoplasm)
   Genes: PSDT_RS06580

6. cysteine synthase (Thiosulfate), EC 2.5.1.47
   O-Acetyl-L-serine + Reduced thioredoxin + thiosulfate(2-) <-> Acetate + L-cysteine + H+ + Sulfite + Oxidized thioredoxin  (cytoplasm)
   Genes: PSDT_RS07605

7. Cysteine Desulfhydrase, EC 4.4.1.1
   L-cysteine + H2O -> Hydrogen sulfide + Ammonium + Pyruvate  (cytoplasm)
   Genes: PSDT_RS04610

8. cysteine synthase, EC 2.5.1.47
   O-Acetyl-L-serine + Hydrogen sulfide -> Acetate + L-cysteine + H+  (cytoplasm)
   Genes: PSDT_RS07605

9. Serine acetyltransferase (EC 2.3.1.30)
   Acetyl-CoA + L-serine -> O-Acetyl-L-serine + CoA  (cytoplasm)
   Genes: PSDT_RS07600

10. L-Serine Ammonia-Lyase Ec:4.3.1.17
   L-serine -> Ammonium + Pyruvate  (cytoplasm)
   Genes: PSDT_RS00345 and PSDT_RS00345